Pseudomonas_E_qingdaonensis_S5_bc5_testmultiplegenomes (TheMEMOLab/SalmonMicrobialGenomeAtlas_SMGA): Nitrogen metabolism
Organism: an organism or community that the file does not name
3 reactions and 4 genes.
The model file names no subsystems; reactions are grouped by the subsystem or pathway that their identifiers have in BiGG, VMH, KEGG or MetaCyc, so a group may be only a fragment of its pathway.

1. carbonate hydro lyase carbon dioxide forming (R_rxn00102), EC 4.2.1.1
   H+ + Bicarbonate <-> H2O + CO2  (cytosol)
   Genes: Pseudomonas_E_qingdaonensis_S5_bc5__testmultiplegenomes.RAST.CDS.2326 or Pseudomonas_E_qingdaonensis_S5_bc5__testmultiplegenomes.RAST.CDS.6197 or Pseudomonas_E_qingdaonensis_S5_bc5__testmultiplegenomes.RAST.CDS.5353

2. Cyanate C N lyase (R_rxn02529), EC 4.2.1.104
   H+ + Bicarbonate + Cyanate <-> CO2 + cbmt  (cytosol)
   Genes: Pseudomonas_E_qingdaonensis_S5_bc5__testmultiplegenomes.RAST.CDS.2325

3. carbamate hydro lyase (R_rxn05064), EC 3.5.1.110, 4.2.1.104
   2 H+ + cbmt -> CO2 + Ammonium  (cytosol)
   Genes: unknown gene

Genes: Pseudomonas_E_qingdaonensis_S5_bc5__testmultiplegenomes.RAST.CDS.2326, Pseudomonas_E_qingdaonensis_S5_bc5__testmultiplegenomes.RAST.CDS.6197, Pseudomonas_E_qingdaonensis_S5_bc5__testmultiplegenomes.RAST.CDS.5353, Pseudomonas_E_qingdaonensis_S5_bc5__testmultiplegenomes.RAST.CDS.2325